Pathway: 2-Oxocarboxylic acid metabolism - Thermofilum adornatum 1505
KEGG pathway tcb01210
Organism: Thermofilum adornatum 1505 (Prokaryotes > Archaea > Thermoproteota > Thermofilum)
The steps and any description are KEGG's general ones. This genome's genes are matched to them by orthology.
Class: Pathway map

2-Oxocarboxylic acids, also called 2-oxo acids and alpha-keto acids, are the most elementary set of metabolites that includes pyruvate (2-oxopropanoate), 2-oxobutanoate, oxaloacetate (2-oxosuccinate) and 2-oxoglutarate. This diagram illustrates the architecture of chain extension and modification reaction modules for 2-oxocarboxylic acids. The chain extension module RM001 is a tricarboxylic pathway where acetyl-CoA derived carbon is used to extend the chain length by one. The chain modification modules RM002 (including RM032) and RM033, together with a reductive amination step (RC00006 or RC00036), generate basic and branched-chain amino acids, respectively. The modification module RM030 is used in the biosynthesis of glucosinolates, a class of plant secondary metabolites, for conversion to oxime followed by addition of thio-glucose moiety. Furthermore, the chain extension from 2-oxoadipate to 2-oxosuberate is followed by coenzyme B biosynthesis in methonogenic archaea.

Reactions
2-Oxoglutarate <=> L-Glutamate. L-Alanine + 2-Oxoglutarate <=> Pyruvate + L-Glutamate (R00258, EC 2.6.1.2). Catalysed by alanine-synthesizing transaminase: TCARB_1284.
Links 2-Oxoglutarate + L-Phenylalanine and L-Glutamate + Phenylpyruvate. L-Phenylalanine + 2-Oxoglutarate <=> Phenylpyruvate + L-Glutamate (R00694, EC 2.6.1.1). Catalysed by aspartate aminotransferase: TCARB_1351, TCARB_1512.
Links 2-Oxoglutarate + L-Tyrosine and L-Glutamate + 3-(4-Hydroxyphenyl)pyruvate. L-Tyrosine + 2-Oxoglutarate <=> 3-(4-Hydroxyphenyl)pyruvate + L-Glutamate (R00734, EC 2.6.1.1). Catalysed by aspartate aminotransferase: TCARB_1351, TCARB_1512.
2-Oxoglutarate => Succinyl-CoA. 2 Reduced ferredoxin + Succinyl-CoA + CO2 + 2 H+ <=> 2 Oxidized ferredoxin + 2-Oxoglutarate + CoA (R01197, EC 1.2.7.11, 1.2.7.3). Catalysed by 2-oxoglutarate/2-oxoacid ferredoxin oxidoreductase subunit alpha: TCARB_0262, TCARB_1071; 2-oxoglutarate/2-oxoacid ferredoxin oxidoreductase subunit beta: TCARB_0261, TCARB_1072.
Pyruvate => Acetyl-CoA. 2 Reduced ferredoxin + Acetyl-CoA + CO2 + 2 H+ <=> 2 Oxidized ferredoxin + Pyruvate + CoA (R01196, EC 1.2.7.1, 1.2.7.11). Catalysed by pyruvate ferredoxin oxidoreductase alpha subunit: TCARB_1710, TCARB_1863; pyruvate ferredoxin oxidoreductase beta subunit: TCARB_1711, TCARB_1864; pyruvate ferredoxin oxidoreductase delta subunit: TCARB_1709, TCARB_1862; pyruvate ferredoxin oxidoreductase gamma subunit: TCARB_1708, TCARB_1861; 2-oxoglutarate/2-oxoacid ferredoxin oxidoreductase subunit alpha: TCARB_0262, TCARB_1071; 2-oxoglutarate/2-oxoacid ferredoxin oxidoreductase subunit beta: TCARB_0261, TCARB_1072.
2-Oxobutanoate => Propanoyl-CoA. 2 Oxidized ferredoxin + 2-Oxobutanoate + CoA <=> 2 Reduced ferredoxin + Propanoyl-CoA + CO2 + 2 H+ (R01199, EC 1.2.7.1). Catalysed by pyruvate ferredoxin oxidoreductase alpha subunit: TCARB_1710, TCARB_1863; pyruvate ferredoxin oxidoreductase beta subunit: TCARB_1711, TCARB_1864; pyruvate ferredoxin oxidoreductase delta subunit: TCARB_1709, TCARB_1862; pyruvate ferredoxin oxidoreductase gamma subunit: TCARB_1708, TCARB_1861.
Oxaloacetate <=> L-Aspartate. L-Aspartate + 2-Oxoglutarate <=> Oxaloacetate + L-Glutamate (R00355, EC 2.6.1.1). Catalysed by aspartate aminotransferase: TCARB_1351, TCARB_1512.

Modules complete in this genome
Pyruvate oxidation, pyruvate => acetyl-CoA (M00307)

Related pathways
Citrate cycle (TCA cycle); Arginine biosynthesis; Alanine, aspartate and glutamate metabolism; Glycine, serine and threonine metabolism; Cysteine and methionine metabolism; Valine, leucine and isoleucine biosynthesis; Lysine biosynthesis; Pyruvate metabolism; Propanoate metabolism; Methane metabolism
